Glycine and Serine Metabolism in Intestinibacter bartlettii DSM 16795
Subsystem of EMBL GEMs Intestinibacter bartlettii DSM 16795, a genome-scale metabolic model of Intestinibacter bartlettii DSM 16795. It holds 7 reactions and 7 genes.
The model file names no subsystems; reactions are grouped by the subsystem or pathway that their identifiers have in BiGG, VMH, KEGG or MetaCyc, so a group may be only a fragment of its pathway.

1. Glycerate kinase, EC 2.7.1.31
   ATP + (R)-Glycerate → D-Glycerate 2-phosphate + ADP + H+  (cytosol)

2. Phosphoglycerate dehydrogenase, EC 1.1.1.95
   3-Phospho-D-glycerate + NAD+ → 3-Phosphohydroxypyruvate + H+ + NADH  (cytosol)
   Genes: NQ514_RS12125

3. Phosphoserine transaminase, EC 2.6.1.52
   3-Phosphohydroxypyruvate + L-Glutamate → 2-Oxoglutarate + O-Phospho-L-serine  (cytosol)
   Genes: NQ514_RS12130

4. Phosphoserine phosphatase (L-serine), EC 3.1.3.3
   H2O + O-Phospho-L-serine → Phosphate + L-Serine  (cytosol)
   Genes: NQ514_RS02850 or NQ514_RS10660

5. Glycine hydroxymethyltransferase, reversible, EC 2.1.2.1
   L-Serine + 5,6,7,8-Tetrahydrofolate ⇌ Glycine + H2O + 5,10-Methylenetetrahydrofolate  (cytosol)
   Genes: glyA

6. L-serine deaminase, EC 4.3.1.19
   L-Serine → Ammonium + Pyruvate  (cytosol)
   Genes: NQ514_RS03605 or ilvA

7. L-threonine dehydrogenase, EC 1.1.1.103
   NAD+ + L-Threonine → L-2-Amino-3-oxobutanoate + H+ + NADH  (cytosol)

Genes: glyA, NQ514_RS12125, NQ514_RS12130, NQ514_RS02850, NQ514_RS10660, NQ514_RS03605, ilvA